One subsystem of SRR9275136.asm1 (Gibbons-Lab/2021_microbiome_course_data), a genome-scale metabolic model of an organism or community that the file does not name: 6 reactions and 3 genes.
The model file names no subsystems; reactions are grouped by the subsystem or pathway that their identifiers have in BiGG, VMH, KEGG or MetaCyc, so a group may be only a fragment of its pathway.

reaction | equation | compartment | EC | gene rule | PMID
Iron transport from ferric dicitrate via ABC system  periplasm | ATP [cytosol] + Fe(III)dicitrate [periplasm] + H2O [cytosol] => ADP [cytosol] + Fe(III)dicitrate [cytosol] + H+ [cytosol] + Phosphate [cytosol] | several | - | k141_28_72 or k141_47_411 | -
Ferric dicitrate chelation | 2 Citrate + Iron (Fe3+) <=> Fe(III)dicitrate | cytosol | - | none (spontaneous) | -
Ferrypioverdine  Pputida specific  Ton dependent transport | Ferrypyoverdine P putida KT2440 specific [extracellular space] + H+ [periplasm] => Ferrypyoverdine P putida KT2440 specific [periplasm] + H+ [cytosol] | several | - | - | -
Ferrypyoverdine  dissociation reduction  Pputida specific | 2 Ferrypyoverdine P putida KT2440 specific + Reduced pyrroloquinoline-quinone <=> 2 Fe2+ + 2 H+ + Pyrroloquinoline-quinone + 2 Pyoverdine P putida specific | periplasm | - | - | -
Pyoverdine export system | ATP [cytosol] + H2O [cytosol] + Pyoverdine P putida specific [periplasm] => ADP [cytosol] + H+ [cytosol] + Phosphate [cytosol] + Pyoverdine P putida specific [extracellular space] | several | - | k141_47_276 | -
Ferripyoverdine complex formation  P putida KT2440 specific | Iron (Fe3+) + Pyoverdine P putida specific <=> Ferrypyoverdine P putida KT2440 specific | extracellular space | - | none (spontaneous) | -

Genes: k141_28_72, k141_47_411, k141_47_276

Subsystem: Iron uptake and metabolism